Pyruvate metabolism in Cutibacterium avidum 44067
Subsystem of 1170318.3 (emmamglass/PATHGENN), a genome-scale metabolic model of Cutibacterium avidum 44067. It holds 10 reactions and 16 genes.
The model file names no subsystems; reactions are grouped by the subsystem or pathway that their identifiers have in BiGG, VMH, KEGG or MetaCyc, so a group may be only a fragment of its pathway.
The model names genes by KEGG entries, such as aeq:AEQU_1523. These are probably homologs, not this organism's own genes.

1. Glyoxalase Ii, EC 3.1.2.6
   (R)-S-Lactoylglutathione + H2O <-> GSH + H+ + D-Lactate  (cytosol)
   Genes: aeq:AEQU_1523 or pra:PALO_05130 or carc:NY10_1788

2. D-Lactate Dehydrogenase, EC 1.1.1.28
   NAD + D-Lactate <-> NADH + Pyruvate + H+  (cytosol)
   Genes: xor:XOC_0827

3. Ppdk, EC 2.7.9.1
   ATP + Phosphate + Pyruvate -> PPi + AMP + Phosphoenolpyruvate + 2 H+  (cytosol)
   Genes: pra:PALO_00745

4. NTP:pyruvate O2-phosphotransferase, EC 2.7.1.40
   NTP + Pyruvate <-> NDP + Phosphoenolpyruvate + H+  (cytosol)
   Genes: pra:PALO_06975

5. Phosphoenolpyruvate Carboxykinase (Pyrophosphate), EC 4.1.1.38
   PPi + Oxaloacetate <-> Phosphate + CO2 + Phosphoenolpyruvate  (cytosol)
   Genes: pra:PALO_10610

6. Pyruvate:Ubiquinone Oxidoreductase, EC 1.2.5.1
   Ferricytochrome b1 + H2O + Pyruvate <-> Ferrocytochrome b1 + CO2 + Acetate + 2 H+  (cytosol)
   Genes: pra:PALO_03585

7. ATP:acetate adenylyltransferase, EC 6.2.1.1
   ATP + Acetate -> Acetyl adenylate + PPi  (cytosol)
   Genes: acij:JS278_01937 or mpi:Mpet_1079 or pra:PALO_06515

8. Acetyl Adenylate:Coa Acetyltransferase, EC 6.2.1.1
   CoA + Acetyl adenylate <-> AMP + Acetyl-CoA + H+  (cytosol)
   Genes: acij:JS278_01937 or mpi:Mpet_1079 or pra:PALO_06515

9. Acetyl-CoA hydrolase, EC 3.1.2.1
   H2O + Acetyl-CoA -> CoA + Acetate + H+  (cytosol)
   Genes: rrs:RoseRS_0911 or rle:pRL90030

10. 'malic' enzyme, EC 1.1.1.38, 1.1.1.39
   NAD + L-Malate <-> NADH + CO2 + Pyruvate  (cytosol)
   Genes: pra:PALO_06615 or bsol:FSW04_19880 or pra:PALO_09000